A KEGG organism pathway
Organism: Escherichia coli O104:H4 2011C-3493 (EAEC) (Prokaryotes > Bacteria > Enterobacteria > Escherichia) (part 9 of 10)
Projected from a reference pathway through KEGG orthologs, so not all of it need apply to this organism.

Further reactions
* Naringenin <=> Naringenin 7-O-beta-D-glucoside. Naringenin 7-O-beta-D-glucoside + H2O <=> Naringenin + beta-D-Glucose (R13081, EC 3.2.1.21). Catalysed by beta-glucosidase: O3K_08785.
* N-Acetylneuraminate <=> N-Acetyl-D-mannosamine. N-Acetylneuraminate <=> N-Acetyl-D-mannosamine + Pyruvate (R01811, EC 4.1.3.3). Catalysed by N-acetylneuraminate lyase: O3K_02840.
* Tyramine <=> 4-Hydroxyphenylacetaldehyde. Tyramine + H2O + Oxygen <=> 4-Hydroxyphenylacetaldehyde + Ammonia + Hydrogen peroxide (R02382, EC 1.4.3.21). Catalysed by primary-amine oxidase: tynA.
* 1,3-Diaminopropane <=> 3-Aminopropanal. 1,3-Diaminopropane + Oxygen + H2O <=> 3-Aminopropanal + Ammonia + Hydrogen peroxide (R03139, EC 1.4.3.21). Catalysed by primary-amine oxidase: tynA.
* (S)-4-Hydroxymandelonitrile <=> Dhurrin. Dhurrin + H2O <=> (S)-4-Hydroxymandelonitrile + beta-D-Glucose (R10035, EC 3.2.1.21). Catalysed by beta-glucosidase: O3K_08785.
* 3-Dehydrosphinganine <=> Oxidized ceramide. 3-Dehydrosphinganine + Acyl-CoA <=> Oxidized ceramide + CoA (R13552, EC 2.3.1.-). Catalysed by bacterial ceramide synthase: O3K_04050.
* Reduced FMN <=> FMN. Reduced FMN + NADP+ <=> FMN + NADPH + H+ (R05706, EC 1.5.1.38). Catalysed by FMN reductase: O3K_16655.
* Reduced FMN <=> Prenylated FMNH2. Dimethylallyl phosphate + Reduced FMN <=> Prenylated FMNH2 + Orthophosphate (R11225, EC 2.5.1.129). Catalysed by flavin prenyltransferase: O3K_05835, O3K_07940.
* L-Ribulose 5-phosphate <=> L-Ribulose. ATP + L-Ribulose <=> ADP + L-Ribulose 5-phosphate (R02439, EC 2.7.1.16). Catalysed by L-ribulokinase: O3K_21240.
* S-(Hydroxymethyl)glutathione <=> S-Formylglutathione. S-(Hydroxymethyl)glutathione + NAD+ <=> S-Formylglutathione + NADH + H+ (R06983, EC 1.1.1.284). Catalysed by S-(hydroxymethyl)glutathione dehydrogenase / alcohol dehydrogenase: O3K_19695.
* S-Formylglutathione <=> Formate. S-Formylglutathione + H2O <=> Formate + Glutathione (R00527, EC 3.1.2.12). Catalysed by S-formylglutathione hydrolase: O3K_08675, O3K_19700.
* Trimethylamine <=> Trimethylamine N-oxide. Trimethylamine + 2 Ferricytochrome c + H2O <=> Trimethylamine N-oxide + 2 Ferrocytochrome c + 2 H+ (R02560, EC 1.7.2.3). Catalysed by trimethylamine-N-oxide reductase (cytochrome c): O3K_16360; trimethylamine-N-oxide reductase (cytochrome c): O3K_10245.
* Molybdoenzyme molybdenum cofactor <=> Guanylyl molybdenum cofactor. Molybdoenzyme molybdenum cofactor + GTP <=> Guanylyl molybdenum cofactor + Diphosphate (R11581, EC 2.7.7.77). Catalysed by molybdenum cofactor guanylyltransferase: mobA (O3K_24605).
* Molybdoenzyme molybdenum cofactor <=> Cytidylyl molybdenum cofactor. Molybdoenzyme molybdenum cofactor + CTP <=> Cytidylyl molybdenum cofactor + Diphosphate (R11582, EC 2.7.7.76). Catalysed by molybdenum cofactor cytidylyltransferase: O3K_05080.
* Ureidoacrylate <=> Aminoacrylate. Ureidoacrylate + H2O <=> Aminoacrylate + Carbamate (R09980, EC 3.5.1.110). Catalysed by ureidoacrylate peracid hydrolase: O3K_15930.
* Dopamine <=> 3,4-Dihydroxyphenylacetaldehyde. Dopamine + H2O + Oxygen <=> 3,4-Dihydroxyphenylacetaldehyde + Ammonia + Hydrogen peroxide (R04300, EC 1.4.3.21). Catalysed by primary-amine oxidase: tynA.
* 5-Oxoproline <=> L-Glutamate. ATP + 5-Oxoproline + 2 H2O <=> ADP + Orthophosphate + L-Glutamate (R00251, EC 3.5.2.9). Catalysed by 5-oxoprolinase (ATP-hydrolysing) subunit A: O3K_18085; 5-oxoprolinase (ATP-hydrolysing) subunit B: O3K_18095; 5-oxoprolinase (ATP-hydrolysing) subunit C: O3K_18090.
* Propanoate <=> Propanoyl-CoA. ATP + Propanoate + CoA <=> AMP + Diphosphate + Propanoyl-CoA (R00925, EC 6.2.1.1, 6.2.1.17). Catalysed by acetyl-CoA synthetase: O3K_23505; propionyl-CoA synthetase: prpE (O3K_19800).
* Propanoate <=> Propanoyl phosphate. ATP + Propanoate <=> ADP + Propanoyl phosphate (R01353, EC 2.7.2.1, 2.7.2.15). Catalysed by acetate kinase: O3K_08015; propionate kinase: O3K_03365.
* D-Galactosamine 6-phosphate <=> D-Tagatose 6-phosphate. D-Galactosamine 6-phosphate + H2O <=> D-Tagatose 6-phosphate + Ammonia (R08365, EC 3.5.99.-). Catalysed by D-galactosamine 6-phosphate deaminase/isomerase: O3K_03255.
* D-Tagatose 6-phosphate <=> D-Tagatose 1,6-bisphosphate. D-Tagatose 6-phosphate + ATP <=> D-Tagatose 1,6-bisphosphate + ADP (R03236, EC 2.7.1.11). Catalysed by 6-phosphofructokinase 1: O3K_24285; 6-phosphofructokinase 2: O3K_11365.
* D-Tagatose 1,6-bisphosphate <=> D-Glyceraldehyde 3-phosphate. D-Tagatose 1,6-bisphosphate <=> Glycerone phosphate + D-Glyceraldehyde 3-phosphate (R01069, EC 4.1.2.40). Catalysed by tagatose 1,6-diphosphate aldolase GatY/KbaY: kbaY (O3K_03250), gatY (O3K_08965); D-tagatose-1,6-bisphosphate aldolase subunit GatZ/KbaZ: O3K_03285.
* D-Tagatose 6-phosphate <=> D-Tagatose 1,6-bisphosphate. CTP + D-Tagatose 6-phosphate <=> CDP + D-Tagatose 1,6-bisphosphate (R03237, EC 2.7.1.11). Catalysed by 6-phosphofructokinase 1: O3K_24285; 6-phosphofructokinase 2: O3K_11365.
* D-Tagatose 6-phosphate <=> D-Tagatose 1,6-bisphosphate. UTP + D-Tagatose 6-phosphate <=> UDP + D-Tagatose 1,6-bisphosphate (R03238, EC 2.7.1.11). Catalysed by 6-phosphofructokinase 1: O3K_24285; 6-phosphofructokinase 2: O3K_11365.
* D-Tagatose 6-phosphate <=> D-Tagatose 1,6-bisphosphate. ITP + D-Tagatose 6-phosphate <=> IDP + D-Tagatose 1,6-bisphosphate (R03239, EC 2.7.1.11). Catalysed by 6-phosphofructokinase 1: O3K_24285; 6-phosphofructokinase 2: O3K_11365.
* myo-Inositol 4-phosphate <=> myo-Inositol. myo-Inositol 4-phosphate + H2O <=> myo-Inositol + Orthophosphate (R01186, EC 3.1.3.25). Catalysed by myo-inositol-1(or 4)-monophosphatase: O3K_06750.
* Glycerone <=> Glycerone phosphate. Phosphoenolpyruvate + Glycerone <=> Pyruvate + Glycerone phosphate (R01012, EC 2.7.1.121). Catalysed by phosphoenolpyruvate---glycerone phosphotransferase subunit DhaK: O3K_14660; phosphoenolpyruvate---glycerone phosphotransferase subunit DhaL: O3K_14665; phosphoenolpyruvate---glycerone phosphotransferase subunit DhaM: O3K_14670.
* Glycerone <=> Glycerol. Glycerol + NAD+ <=> Glycerone + NADH + H+ (R01034, EC 1.1.1.6). Catalysed by glycerol dehydrogenase: gldA (O3K_24100).
* 4-Aminobutyraldehyde <=> 4-Aminobutanoate. 4-Aminobutyraldehyde + NAD+ + H2O <=> 4-Aminobutanoate + NADH + H+ (R02549, EC 1.2.1.19). Catalysed by aminobutyraldehyde dehydrogenase: O3K_13275.
* N-Methylputrescine <=> 1-Methylpyrrolinium. N-Methylputrescine + Oxygen + H+ <=> 1-Methylpyrrolinium + Hydrogen peroxide + Ammonia (R04027, EC 1.4.3.21). Catalysed by primary-amine oxidase: tynA.
* Putrescine <=> N-Acetylputrescine. Acetyl-CoA + Putrescine <=> CoA + N-Acetylputrescine (R01154, EC 2.3.1.57). Catalysed by diamine N-acetyltransferase: O3K_12700.
* Putrescine <=> 4-Aminobutyraldehyde. Putrescine + 2-Oxoglutarate <=> 4-Aminobutyraldehyde + L-Glutamate (R01155, EC 2.6.1.82). Catalysed by putrescine aminotransferase: O3K_03590.
* 3,4-Dihydroxymandelaldehyde <=> 3,4-Dihydroxyphenylethyleneglycol. 3,4-Dihydroxyphenylethyleneglycol + NAD+ <=> 3,4-Dihydroxymandelaldehyde + NADH + H+ (R04880, EC 1.1.1.1). Catalysed by S-(hydroxymethyl)glutathione dehydrogenase / alcohol dehydrogenase: O3K_19695; acetaldehyde dehydrogenase / alcohol dehydrogenase: O3K_14440; alcohol dehydrogenase, propanol-preferring: O3K_13105; alcohol dehydrogenase: O3K_00900.
* Creatinine <=> N-Methylhydantoin. Creatinine + H2O <=> N-Methylhydantoin + Ammonia (R02922, EC 3.5.4.21). Catalysed by cytosine/creatinine deaminase: O3K_19790.
* L-Glutamate 5-semialdehyde <=> L-Glutamate. L-Glutamate 5-semialdehyde + NAD+ + H2O <=> L-Glutamate + NADH + H+ (R00245, EC 1.2.1.88). Catalysed by RHH-type transcriptional regulator, proline utilization regulon repressor / proline dehydrogenase / delta 1-pyrroline-5-carboxylate dehydrogenase: putA.
* 3'-Phosphoadenylyl sulfate <=> Adenylyl sulfate. 3'-Phosphoadenylyl sulfate + H2O <=> Adenylyl sulfate + Orthophosphate (R00508, EC 3.1.3.7). Catalysed by 3'(2'), 5'-bisphosphate nucleotidase: O3K_22560.
* Galactitol <=> Galactitol 1-phosphate. Galactitol + Protein N(pi)-phospho-L-histidine <=> Galactitol 1-phosphate + Protein histidine (R05570, EC 2.7.1.200). Catalysed by galactitol PTS system EIIA component: O3K_08980; galactitol PTS system EIIB component: O3K_08985; galactitol PTS system EIIC component: O3K_08990.
* Galactitol 1-phosphate <=> D-Tagatose 6-phosphate. Galactitol 1-phosphate + NAD+ <=> D-Tagatose 6-phosphate + NADH + H+ (R05571, EC 1.1.1.251). Catalysed by galactitol-1-phosphate 5-dehydrogenase: O3K_08995.
* D-Galactose <=> D-Tagatose (R13545, EC 5.3.1.4). Catalysed by L-arabinose isomerase: O3K_21245.
* Lactose <=> alpha-D-Glucose + D-Galactose. Lactose + H2O <=> alpha-D-Glucose + D-Galactose (R01678, EC 3.2.1.23). Catalysed by beta-galactosidase: lacZ (O3K_19755); evolved beta-galactosidase subunit alpha: ebgA (O3K_03575); evolved beta-galactosidase subunit beta: ebgC (O3K_03570).
* Raffinose <=> Sucrose. Raffinose + H2O <=> D-Galactose + Sucrose (R01103, EC 3.2.1.22). Catalysed by alpha-galactosidase: O3K_23280.
* Raffinose <=> Melibiose. Raffinose + H2O <=> Melibiose + D-Fructose (R02410, EC 3.2.1.26). Catalysed by beta-fructofuranosidase: O3K_07555.
* Melibiose <=> D-Glucose. Melibiose + H2O <=> D-Galactose + D-Glucose (R01101, EC 3.2.1.22). Catalysed by alpha-galactosidase: O3K_23280.
* Stachyose <=> D-Gal alpha 1->6D-Gal alpha 1->6D-Glucose. Stachyose + H2O <=> D-Gal alpha 1->6D-Gal alpha 1->6D-Glucose + D-Fructose (R03635, EC 3.2.1.26). Catalysed by beta-fructofuranosidase: O3K_07555.
* D-Gal alpha 1->6D-Gal alpha 1->6D-Glucose <=> D-Galactose. D-Gal alpha 1->6D-Gal alpha 1->6D-Glucose + H2O <=> D-Galactose + Melibiose (R05549, EC 3.2.1.22). Catalysed by alpha-galactosidase: O3K_23280.
* Raffinose <=> Stachyose. Stachyose + H2O <=> Raffinose + D-Galactose (R03634, EC 3.2.1.22). Catalysed by alpha-galactosidase: O3K_23280.
* sn-Glycerol 3-phosphate <=> Glycerone phosphate. sn-Glycerol 3-phosphate + NAD+ <=> Glycerone phosphate + NADH + H+ (R00842, EC 1.1.1.94). Catalysed by glycerol-3-phosphate dehydrogenase (NAD(P)+): gpsA (O3K_00785).
* sn-Glycerol 3-phosphate <=> Glycerone phosphate. sn-Glycerol 3-phosphate + NADP+ <=> Glycerone phosphate + NADPH + H+ (R00844, EC 1.1.1.94). Catalysed by glycerol-3-phosphate dehydrogenase (NAD(P)+): gpsA.
* sn-Glycerol 3-phosphate <=> Glycerol. ATP + Glycerol <=> ADP + sn-Glycerol 3-phosphate (R00847, EC 2.7.1.30). Catalysed by glycerol kinase: glpK (O3K_24235).
* sn-Glycerol 3-phosphate <=> Glycerone phosphate. sn-Glycerol 3-phosphate + FAD <=> Glycerone phosphate + FADH2 (R00848, EC 1.1.5.3). Catalysed by glycerol-3-phosphate dehydrogenase: glpD (O3K_01935), glpA (O3K_08270); glycerol-3-phosphate dehydrogenase subunit B: O3K_08265; glycerol-3-phosphate dehydrogenase subunit C: glpC (O3K_08260).
* sn-Glycerol 3-phosphate <=> 1-Acyl-sn-glycerol 3-phosphate. Acyl phosphate + sn-Glycerol 3-phosphate <=> 1-Acyl-sn-glycerol 3-phosphate + Orthophosphate (R12241, EC 2.3.1.275). Catalysed by acyl phosphate:glycerol-3-phosphate acyltransferase: O3K_03655.
* 1-Organyl-2-lyso-sn-glycero-3-phosphocholine <=> 1-Radyl-2-acyl-sn-glycero-3-phosphocholine. 1-Radyl-2-acyl-sn-glycero-3-phosphocholine + H2O <=> 1-Organyl-2-lyso-sn-glycero-3-phosphocholine + Carboxylate (R07387, EC 3.1.1.4). Catalysed by phospholipase A1/A2: O3K_24750.
* 1,2-Diacyl-sn-glycerol <=> Phosphatidate. ATP + 1,2-Diacyl-sn-glycerol <=> ADP + Phosphatidate (R02240, EC 2.7.1.107). Catalysed by diacylglycerol kinase (ATP): O3K_23645.
* N-Acetyl-D-glucosamine 6-phosphate <=> D-Glucosamine 6-phosphate. N-Acetyl-D-glucosamine 6-phosphate + H2O <=> D-Glucosamine 6-phosphate + Acetate (R02059, EC 3.5.1.25). Catalysed by N-acetylglucosamine-6-phosphate deacetylase: nagA (O3K_18255).
* N-Acetyl-D-glucosamine 6-phosphate <=> N-Acetyl-D-mannosamine 6-phosphate (R02087, EC 5.1.3.9). Catalysed by N-acylglucosamine-6-phosphate 2-epimerase: O3K_02850, O3K_22215.
* N-Acetyl-D-glucosamine 6-phosphate <=> N-Acetylmuramic acid 6-phosphate. (R)-Lactate + N-Acetyl-D-glucosamine 6-phosphate <=> N-Acetylmuramic acid 6-phosphate + H2O (R08555, EC 4.2.1.126). Catalysed by N-acetylmuramic acid 6-phosphate etherase: murQ (O3K_07265).
* Ethylene glycol <=> Glycolaldehyde. Ethylene glycol + NAD+ <=> Glycolaldehyde + NADH + H+ (R01781, EC 1.1.1.77). Catalysed by lactaldehyde reductase: O3K_05500.
* Phytic acid <=> Inositol 1,2,3,5,6-pentakisphosphate. Phytic acid + H2O <=> Inositol 1,2,3,5,6-pentakisphosphate + Orthophosphate (R03372, EC 3.1.3.26). Catalysed by 4-phytase / acid phosphatase: O3K_16440.
* Lactosylceramide <=> Globotriaosylceramide. H2O + Globotriaosylceramide <=> D-Galactose + Lactosylceramide (R05961, EC 3.2.1.22). Catalysed by alpha-galactosidase: O3K_23280.
* 5-Dehydro-4-deoxy-D-glucuronate <=> (4S)-4,6-Dihydroxy-2,5-dioxohexanoate (R04383, EC 5.3.1.17). Catalysed by 4-deoxy-L-threo-5-hexosulose-uronate ketol-isomerase: O3K_05295.
* Ethanolamine <=> Acetaldehyde. Ethanolamine <=> Acetaldehyde + Ammonia (R00749, EC 4.3.1.7). Catalysed by ethanolamine ammonia-lyase large subunit: O3K_07200; ethanolamine ammonia-lyase small subunit: O3K_07205; ethanolamine utilization protein EutA: eutA (O3K_07195).
* CDP-diacylglycerol <=> Phosphatidylglycerophosphate. CDP-diacylglycerol + sn-Glycerol 3-phosphate <=> CMP + Phosphatidylglycerophosphate (R01801, EC 2.7.8.5). Catalysed by CDP-diacylglycerol---glycerol-3-phosphate 3-phosphatidyltransferase: O3K_10075.
* Phosphatidylglycerophosphate <=> Phosphatidylglycerol. Phosphatidylglycerophosphate + H2O <=> Phosphatidylglycerol + Orthophosphate (R02029, EC 3.1.3.27). Catalysed by phosphatidylglycerophosphatase A: O3K_19415; phosphatidylglycerophosphatase B: O3K_13950.
* Cardiolipin <=> Phosphatidylglycerol. 2 Phosphatidylglycerol <=> Cardiolipin + Glycerol (R07390, EC 2.7.8.-). Catalysed by cardiolipin synthase A/B: cls (O3K_14400), O3K_17405.
* Cardiolipin <=> Phosphatidylglycerol. Phosphatidylglycerol + Phosphatidylethanolamine <=> Cardiolipin + Ethanolamine (R11062, EC 2.7.8.-). Catalysed by cardiolipin synthase C: O3K_15325.
* D-Glucose 6-phosphate <=> D-Glucose. ATP + D-Glucose <=> ADP + D-Glucose 6-phosphate (R00299, EC 2.7.1.2). Catalysed by glucokinase: glk.
* D-Glucose 6-phosphate <=> D-Fructose 6-phosphate (R00771, EC 5.3.1.9). Catalysed by glucose-6-phosphate isomerase: pgi.
* Lactosylceramide <=> Glucosylceramide. Lactosylceramide + H2O <=> Glucosylceramide + D-Galactose (R03355, EC 3.2.1.23). Catalysed by beta-galactosidase: lacZ.
* Glutathione <=> Cys-Gly. Glutathione + H2O <=> Cys-Gly + L-Glutamate (R00494, EC 3.4.19.13). Catalysed by gamma-glutamyltranspeptidase / glutathione hydrolase: ggt (O3K_01830).
* Cys-Gly <=> Glycine + L-Cysteine. Cys-Gly + H2O <=> L-Cysteine + Glycine (R00899, EC 3.4.11.1, 3.4.11.2, 3.4.11.23, 3.4.13.-). Catalysed by leucyl aminopeptidase: O3K_22340; aminopeptidase N: pepN (O3K_16680); dipeptidase D: O3K_20280; PepB aminopeptidase: O3K_06800.
* Glutathione <=> (5-L-Glutamyl)-L-amino acid. Glutathione + L-Amino acid <=> Cys-Gly + (5-L-Glutamyl)-L-amino acid (R01262, EC 2.3.2.2). Catalysed by gamma-glutamyltranspeptidase / glutathione hydrolase: ggt.
* Glutathione <=> R-S-Glutathione. RX + Glutathione <=> Halide + R-S-Glutathione (R03522, EC 2.5.1.18). Catalysed by glutathione S-transferase: O3K_07990, O3K_12055, O3K_17155.
* R-S-Glutathione <=> R-S-Cysteinylglycine. R-S-Glutathione + H2O <=> R-S-Cysteinylglycine + L-Glutamate (R03916, EC 2.3.2.2). Catalysed by gamma-glutamyltranspeptidase / glutathione hydrolase: ggt.
* R-S-Cysteinylglycine <=> S-Substituted L-cysteine. R-S-Cysteinylglycine + H2O <=> S-Substituted L-cysteine + Glycine (R04951, EC 3.4.11.1, 3.4.11.2, 3.4.11.23, 3.4.13.-). Catalysed by leucyl aminopeptidase: O3K_22340; aminopeptidase N: pepN; dipeptidase D: O3K_20280; PepB aminopeptidase: O3K_06800.
* Glutathione disulfide <=> Glutathione. 2 Glutathione + NADP+ <=> Glutathione disulfide + NADPH + H+ (R00115, EC 1.8.1.7). Catalysed by glutathione reductase (NADPH): O3K_01420.
* Glutathione <=> 5-Oxoproline + Cys-Gly. Glutathione <=> Cys-Gly + 5-Oxoproline (R11861, EC 4.3.2.7). Catalysed by glutathione-specific gamma-glutamylcyclotransferase: O3K_14550.
* Glutathione disulfide <=> Glutathione. Hydrogen peroxide + 2 Glutathione <=> Glutathione disulfide + 2 H2O (R00274, EC 1.11.1.9). Catalysed by glutathione peroxidase: btuE (O3K_11680).
* L-Fucose <=> L-Fuculose (R03163, EC 5.3.1.25, 5.3.1.3). Catalysed by L-fucose/D-arabinose isomerase: fucI (O3K_05485).
* L-Fuculose <=> L-Fuculose 1-phosphate. ATP + L-Fuculose <=> ADP + L-Fuculose 1-phosphate (R03241, EC 2.7.1.51). Catalysed by L-fuculokinase: O3K_05480.
* L-Fuculose 1-phosphate <=> Glycerone phosphate. L-Fuculose 1-phosphate <=> Glycerone phosphate + (S)-Lactaldehyde (R02262, EC 4.1.2.17). Catalysed by L-fuculose-phosphate aldolase: O3K_05495.
* (R)-Malate <=> Pyruvate. (R)-Malate + NAD+ <=> Pyruvate + CO2 + NADH + H+ (R00215, EC 1.1.1.83). Catalysed by tartrate dehydrogenase/decarboxylase / D-malate dehydrogenase: O3K_10950.
* (R,R)-Tartaric acid <=> Oxaloacetate. (R,R)-Tartaric acid <=> Oxaloacetate + H2O (R00339, EC 4.2.1.32). Catalysed by L(+)-tartrate dehydratase alpha subunit: O3K_03645; L(+)-tartrate dehydratase beta subunit: O3K_03640.
* 4-Hydroxy-2-oxoglutarate <=> Glyoxylate. 4-Hydroxy-2-oxoglutarate <=> Pyruvate + Glyoxylate (R00470, EC 4.1.3.42). Catalysed by 2-dehydro-3-deoxyphosphogluconate aldolase / (4S)-4-hydroxy-2-oxoglutarate aldolase: O3K_10685.
* L-Asparagine <=> L-Aspartate. ATP + L-Aspartate + Ammonia <=> AMP + Diphosphate + L-Asparagine (R00483, EC 6.3.1.1). Catalysed by aspartate--ammonia ligase: O3K_25100.
* L-Asparagine <=> L-Aspartate. L-Asparagine + H2O <=> L-Aspartate + Ammonia (R00485, EC 3.5.1.1). Catalysed by L-asparaginase: ansB (O3K_04665), ansA (O3K_11125); L-asparaginase / beta-aspartyl-peptidase: O3K_17205.
* L-Asparagine <=> L-Aspartate. ATP + L-Aspartate + L-Glutamine + H2O <=> AMP + Diphosphate + L-Asparagine + L-Glutamate (R00578, EC 6.3.5.4). Catalysed by asparagine synthase (glutamine-hydrolysing): asnB (O3K_18270).
* ITP <=> IDP. ITP + H2O <=> IDP + Orthophosphate (R00719, EC 3.6.1.73). Catalysed by inosine/xanthosine triphosphatase: O3K_21575.
* ITP <=> IMP. ITP + H2O <=> IMP + Diphosphate (R00720, EC 3.6.1.66). Catalysed by XTP/dITP diphosphohydrolase: O3K_04680; nucleoside triphosphate diphosphatase: mazG.
* ITP <=> IDP. ATP + IDP <=> ADP + ITP (R00722, EC 2.7.4.6). Catalysed by nucleoside-diphosphate kinase: ndk.
* Ethanol <=> Acetaldehyde. Ethanol + NADP+ <=> Acetaldehyde + NADPH + H+ (R00746, EC 1.1.1.2). Catalysed by alcohol/geraniol dehydrogenase (NADP+): O3K_22295; alcohol dehydrogenase (NADP+): O3K_19845.
* Ethanol <=> Acetaldehyde. Ethanol + NAD+ <=> Acetaldehyde + NADH + H+ (R00754, EC 1.1.1.1). Catalysed by S-(hydroxymethyl)glutathione dehydrogenase / alcohol dehydrogenase: O3K_19695; alcohol dehydrogenase: O3K_07185; acetaldehyde dehydrogenase / alcohol dehydrogenase: O3K_14440; alcohol dehydrogenase, propanol-preferring: O3K_13105; alcohol dehydrogenase: O3K_00900.
* D-Sorbitol <=> D-Fructose. D-Sorbitol + NAD+ <=> D-Fructose + NADH + H+ (R00875, EC 1.1.1.14). Catalysed by L-iditol 2-dehydrogenase: O3K_11090.
* D-Ribose <=> D-Ribose 5-phosphate. ATP + D-Ribose <=> ADP + D-Ribose 5-phosphate (R01051, EC 2.7.1.15). Catalysed by ribokinase: O3K_22150, O3K_25060.
* ADP-ribose <=> D-Ribose 5-phosphate. ADP-ribose + H2O <=> AMP + D-Ribose 5-phosphate (R01054, EC 3.6.1.13, 3.6.1.-). Catalysed by ADP-ribose diphosphatase: nudF (O3K_03775); ADP compounds hydrolase: nudE (O3K_02085).
* Butanal <=> Butanoyl-CoA. Butanal + CoA + NAD+ <=> Butanoyl-CoA + NADH + H+ (R01172, EC 1.2.1.10). Catalysed by acetaldehyde dehydrogenase / alcohol dehydrogenase: O3K_14440; acetaldehyde dehydrogenase: O3K_19720.
* 2-Oxosuccinamate <=> Oxaloacetate. 2-Oxosuccinamate + H2O <=> Oxaloacetate + Ammonia (R00348, EC 3.5.1.3). Catalysed by omega-amidase: O3K_20365.
* Phenyllactate <=> Phenylpyruvate. Phenyllactate + NAD+ <=> Phenylpyruvate + NADH + H+ (R01370, EC 1.1.1.237). Catalysed by hydroxycarboxylate dehydrogenase B: O3K_17345.
* Phenyllactate <=> Phenylpyruvate. Phenyllactate + NADP+ <=> Phenylpyruvate + NADPH + H+ (R01371, EC 1.1.1.237). Catalysed by hydroxycarboxylate dehydrogenase B: O3K_17345.
* Acyl-[acyl-carrier protein] <=> trans-2,3-Dehydroacyl-[acyl-carrier protein]. Acyl-[acyl-carrier protein] + NADP+ <=> trans-2,3-Dehydroacyl-[acyl-carrier protein] + NADPH + H+ (R01404, EC 1.3.1.10). Catalysed by enoyl-[acyl-carrier protein] reductase I: O3K_13890.
* 5-Methylcytosine <=> Thymine. 5-Methylcytosine + H2O <=> Thymine + Ammonia (R01411, EC 3.5.4.1). Catalysed by cytosine/creatinine deaminase: O3K_19790.
* D-Xylose <=> D-Xylulose (R01432, EC 5.3.1.5). Catalysed by xylose isomerase: O3K_01035.
* Cob(I)alamin <=> Cobamide coenzyme. ATP + Cob(I)alamin <=> Triphosphate + Cobamide coenzyme (R01492, EC 2.5.1.154, 2.5.1.17). Catalysed by ethanolamine utilization cobalamin adenosyltransferase: O3K_07155; cob(I)alamin adenosyltransferase: O3K_14005.
* Deoxycytidine <=> dCMP. dCMP + H2O <=> Deoxycytidine + Orthophosphate (R01664, EC 3.1.3.5, 3.1.3.89, 3.1.3.-). Catalysed by 5'-nucleotidase: O3K_18265; 5'/3'-nucleotidase: surE; 5'-nucleotidase: O3K_10320; 5'-deoxynucleotidase: O3K_08045; pyrimidine 5'-nucleotidase: O3K_21680; 5'-nucleotidase / UDP-sugar diphosphatase: ushA.
* Butanoic acid <=> Butanoyl-CoA. Butanoyl-CoA + Acetate <=> Butanoic acid + Acetyl-CoA (R01179, EC 2.8.3.8). Catalysed by acetate CoA-transferase: O3K_11765.
* Pyridoxal <=> Pyridoxine. Pyridoxine + NADP+ <=> Pyridoxal + NADPH + H+ (R01708, EC 1.1.1.65). Catalysed by pyridoxine 4-dehydrogenase: O3K_13465.
* Pyridoxal <=> Pyridoxamine. Pyridoxamine + H2O + Oxygen <=> Pyridoxal + Ammonia + Hydrogen peroxide (R01710, EC 1.4.3.5). Catalysed by pyridoxamine 5'-phosphate oxidase: O3K_12040.
* Pyridoxal <=> Pyridoxine. Pyridoxine + Oxygen <=> Pyridoxal + Hydrogen peroxide (R01711, EC 1.4.3.5). Catalysed by pyridoxamine 5'-phosphate oxidase: O3K_12040.
* (R)-S-Lactoylglutathione <=> (R)-Lactate. (R)-S-Lactoylglutathione + H2O <=> Glutathione + (R)-Lactate (R01736, EC 3.1.2.6). Catalysed by hydroxyacylglutathione hydrolase: O3K_16715, O3K_20525.
* 2-Keto-D-gluconic acid <=> D-Gluconic acid. D-Gluconic acid + NADP+ <=> 2-Keto-D-gluconic acid + NADPH + H+ (R01739, EC 1.1.1.215). Catalysed by glyoxylate/hydroxypyruvate/2-ketogluconate reductase: O3K_01095.
* O-Acetyl-L-homoserine <=> L-Homoserine. Acetyl-CoA + L-Homoserine <=> CoA + O-Acetyl-L-homoserine (R01776, EC 2.3.1.31). Catalysed by homoserine O-succinyltransferase/O-acetyltransferase: O3K_23815.
* Quinate <=> 3-Dehydroquinate. Quinate + NAD+ <=> 3-Dehydroquinate + NADH + H+ (R01872, EC 1.1.1.282). Catalysed by quinate/shikimate dehydrogenase: O3K_11775.
* Glutathionylspermidine <=> Spermidine + Glutathione. ATP + Glutathione + Spermidine <=> ADP + Orthophosphate + Glutathionylspermidine (R01917, EC 6.3.1.8). Catalysed by glutathionylspermidine amidase/synthetase: O3K_03980.
* Glutathionylspermidine <=> Spermidine + Glutathione. Glutathionylspermidine + H2O <=> Glutathione + Spermidine (R01918, EC 3.5.1.78). Catalysed by glutathionylspermidine amidase/synthetase: O3K_03980.
* O-Acetyl-L-homoserine <=> L-Homocysteine. O-Acetyl-L-homoserine + Thiosulfate + Thioredoxin + H+ <=> L-Homocysteine + Sulfite + Thioredoxin disulfide + Acetate (R02026). Catalysed by cystathionine gamma-synthase: O3K_24140.
* Mannitol <=> D-Mannitol 1-phosphate. D-Mannitol 1-phosphate + H2O <=> Mannitol + Orthophosphate (R02167, EC 3.1.3.22). Catalysed by mannitol-1-/sugar-/sorbitol-6-phosphatase: O3K_08035; mannitol-1-/sugar-/sorbitol-6-/2-deoxyglucose-6-phosphatase: O3K_11345.
* D-Mannitol 1-phosphate <=> D-Fructose 6-phosphate. D-Mannitol 1-phosphate + NAD+ <=> D-Fructose 6-phosphate + NADH + H+ (R00758, EC 1.1.1.17). Catalysed by mannitol-1-phosphate 5-dehydrogenase: O3K_00840.
* Propane-1,2-diol <=> (S)-Lactaldehyde. Propane-1,2-diol + NAD+ <=> (S)-Lactaldehyde + NADH + H+ (R02257, EC 1.1.1.77). Catalysed by lactaldehyde reductase: O3K_05500.
* (S)-Lactaldehyde <=> (S)-Lactate. (S)-Lactaldehyde + NAD+ + H2O <=> (S)-Lactate + NADH + H+ (R01446, EC 1.2.1.22). Catalysed by lactaldehyde dehydrogenase / glycolaldehyde dehydrogenase: O3K_13420.
* (S)-Lactaldehyde <=> Methylglyoxal. (S)-Lactaldehyde + NAD+ <=> Methylglyoxal + NADH + H+ (R10715, EC 1.1.1.6). Catalysed by glycerol dehydrogenase: gldA.
* Arachidonate <=> Phosphatidylcholine. Phosphatidylcholine + H2O <=> 1-Acyl-sn-glycero-3-phosphocholine + Arachidonate (R01317, EC 3.1.1.4). Catalysed by phospholipase A1/A2: O3K_24750.
* Nicotinamide-beta-riboside <=> Nicotinamide. Nicotinamide-beta-riboside + Orthophosphate <=> Nicotinamide + alpha-D-Ribose 1-phosphate (R02294, EC 2.4.2.1). Catalysed by purine-nucleoside phosphorylase: O3K_07370; purine-nucleoside phosphorylase: deoD.
* Nicotinamide-beta-riboside <=> Nicotinamide D-ribonucleotide. Nicotinamide D-ribonucleotide + H2O <=> Nicotinamide-beta-riboside + Orthophosphate (R02323, EC 3.1.3.5). Catalysed by 5'-nucleotidase: O3K_18265; 5'/3'-nucleotidase: surE; 5'-nucleotidase / UDP-sugar diphosphatase: ushA.
* Nicotinamide D-ribonucleotide <=> NAD+. NAD+ + H2O <=> AMP + Nicotinamide D-ribonucleotide (R00103, EC 3.6.1.22, 3.6.1.9). Catalysed by NAD+ diphosphatase: nudC; nucleoside triphosphate diphosphatase: mazG.
* Nicotinamide D-ribonucleotide <=> NAD+. ATP + Nicotinamide D-ribonucleotide <=> Diphosphate + NAD+ (R00137, EC 2.7.7.1, 2.7.7.18). Catalysed by nicotinate-nucleotide adenylyltransferase: nadD; HTH-type transcriptional regulator, transcriptional repressor of NAD biosynthesis genes: O3K_21595.
* Nicotinamide D-ribonucleotide <=> Nicotinate D-ribonucleotide. Nicotinamide D-ribonucleotide + H2O <=> Nicotinate D-ribonucleotide + Ammonia (R02322, EC 3.5.1.42). Catalysed by nicotinamide-nucleotide amidase: O3K_06075.
* Nicotinamide-beta-riboside <=> Nicotinamide D-ribonucleotide. ATP + Nicotinamide-beta-riboside <=> ADP + Nicotinamide D-ribonucleotide (R02324, EC 2.7.1.22). Catalysed by HTH-type transcriptional regulator, transcriptional repressor of NAD biosynthesis genes: O3K_21595.
* L-Rhamnose <=> L-Rhamnulose (R02437, EC 5.3.1.14). Catalysed by L-rhamnose isomerase: O3K_24350.
* L-Rhamnulose <=> L-Rhamnulose 1-phosphate. ATP + L-Rhamnulose <=> ADP + L-Rhamnulose 1-phosphate (R03014, EC 2.7.1.5). Catalysed by rhamnulokinase: rhaB.
* L-Rhamnulose 1-phosphate <=> Glycerone phosphate. L-Rhamnulose 1-phosphate <=> Glycerone phosphate + (S)-Lactaldehyde (R02263, EC 4.1.2.19). Catalysed by rhamnulose-1-phosphate aldolase: O3K_24355.
* 2-Dehydro-3-deoxy-L-rhamnonate <=> (S)-Lactaldehyde. 2-Dehydro-3-deoxy-L-rhamnonate <=> (S)-Lactaldehyde + Pyruvate (R02261, EC 4.1.2.53). Catalysed by 2-dehydro-3-deoxy-L-rhamnonate aldolase: O3K_08250.
* Deoxycytidine <=> Deoxyuridine. Deoxycytidine + H2O <=> Deoxyuridine + Ammonia (R02485, EC 3.5.4.5). Catalysed by cytidine deaminase: O3K_08730.
* Deoxyuridine <=> dUMP. ATP + Deoxyuridine <=> ADP + dUMP (R02099, EC 2.7.1.21). Catalysed by thymidine kinase: O3K_14460.
* Deoxyuridine <=> dUMP. dUMP + H2O <=> Deoxyuridine + Orthophosphate (R02102, EC 3.1.3.5, 3.1.3.89, 3.1.3.-). Catalysed by 5'-nucleotidase: O3K_18265; 5'/3'-nucleotidase: surE; 5'-nucleotidase: O3K_10320; 5'-deoxynucleotidase: O3K_08045; pyrimidine 5'-nucleotidase: O3K_21680; 5'-nucleotidase / UDP-sugar diphosphatase: ushA.
* Deoxyuridine <=> Uracil. Deoxyuridine + Orthophosphate <=> Uracil + 2-Deoxy-D-ribose 1-phosphate (R02484, EC 2.4.2.3, 2.4.2.4, 2.4.2.1). Catalysed by uridine phosphorylase: O3K_24700; thymidine phosphorylase: deoA; purine-nucleoside phosphorylase: O3K_07370; purine-nucleoside phosphorylase: deoD.

This pathway is Metabolic pathways - Escherichia coli O104:H4 2011C-3493 (EAEC).
KEGG pathway esl01100
